Methionine and cysteine metabolism in Escherichia coli P0302308 12
Subsystem of AGORA2 Escherichia coli P0302308 12, a genome-scale metabolic model of Escherichia coli P0302308 12, version 2.01. It holds 20 reactions and 21 genes.

- 5 Methyltetrahydropteroyltri L glutamate + S-Adenosyl-L-homocysteine + H+ <=> S-Adenosyl-L-methionine + Tetrahydropteroyltri L glutamate in the cytosol. Methyltransferase (EC 2.1.1.-), encoded by ECP030230812_RS04660.
- S-Adenosyl-L-homocysteine + H2O <=> Adenine + S-Ribosyl-L-homocysteine in the cytosol. S-adenosylhomocysteine nucleosidase reversible (EC 3.2.2.9), encoded by ECP030230812_RS23250 and ECP030230812_RS23250.
- S-Ribosyl-L-homocysteine => 4,5-dihydroxy-2,3-pentanedione + L-homocysteine in the cytosol. S-ribosylhomocysteine cleavage enzyme (EC 4.4.1.21), encoded by ECP030230812_RS10520.
- L-homocysteine + L-serine => L-cystathionine + H2O in the cytosol. Cystathionine Beta-Synthase (EC 4.2.1.22), encoded by 1116160.3.2623_5.peg or 1116160.3.2629_5.peg.
- L-cystathionine + H2O => L-homocysteine + Ammonium + Pyruvate in the cytosol. cystathionine b-lyase (EC 4.4.1.8), encoded by 1116160.3.3321_18.peg.
- 5-Methyltetrahydrofolate + L-homocysteine => H+ + L-methionine + 5,6,7,8-Tetrahydrofolate in the cytosol. Methionine Synthase (EC 2.1.1.13), encoded by 1116160.3.4391.peg.
- ATP + H2O + L-methionine => S-Adenosyl-L-methionine + phosphate + Diphosphate in the cytosol. Methionine Adenosyltransferase (EC 2.5.1.6), encoded by ECP030230812_RS08955.
- L-Methionine Sulfoxide + Reduced thioredoxin <=> H2O + L-methionine + Oxidized thioredoxin in the cytosol. L-methionine-S-oxide reductase, reversible (EC 1.8.4.13, 1.8.4.14), encoded by ECP030230812_RS02485.
- O-Acetyl-L-serine + Reduced thioredoxin + thiosulfate(2-) <=> Acetate + L-cysteine + H+ + Sulfite + Oxidized thioredoxin in the cytosol. cysteine synthase (Thiosulfate) (EC 2.5.1.47), encoded by ECP030230812_RS11770.
- L-cysteine + H2O => Hydrogen sulfide + Ammonium + Pyruvate in the cytosol. Cysteine Desulfhydrase (EC 4.4.1.1), encoded by ECP030230812_RS08560.
- O-Acetyl-L-serine + Hydrogen sulfide => Acetate + L-cysteine + H+ in the cytosol. cysteine synthase (EC 2.5.1.47), encoded by 1116160.3.2623_5.peg or 1116160.3.2629_5.peg.
- O-Acetyl-L-homoserine + L-cysteine => Acetate + L-cystathionine + H+ in the cytosol. O-Acetyl-L-homoserine succinate-lyase (adding cysteine) (EC 2.5.1.48), encoded by 1116160.3.4322.peg.
- L-cysteine + O-Succinyl-L-homoserine <=> L-cystathionine + H+ + Succinate in the cytosol. O-succinylhomoserine lyase reversible (EC 4.2.99.9), encoded by ECP030230812_RS03890.
- H2O + O-Succinyl-L-homoserine <=> 2-Oxobutanoate + H+ + Ammonium + Succinate in the cytosol. O-succinylhomoserine lyase (elimination), reversible (EC 4.2.99.9), encoded by ECP030230812_RS03890.
- 5 Methyltetrahydropteroyltri L glutamate + L-homocysteine => L-methionine + Tetrahydropteroyltri L glutamate in the cytosol. 5 methyltetrahydropteroyltriglutamate homocysteine S methyltransferase (EC 2.1.1.14), encoded by 1116160.3.4158_18.peg.
- L-homoserine + Succinyl-CoA => CoA + O-Succinyl-L-homoserine in the cytosol. homoserine O-succinyltransferase (EC 2.3.1.46), encoded by 1116160.3.4383.peg.
- Phosphoadenosine phosphosulfate + Reduced thioredoxin => 2 H+ + adenosine 3,5-bismonophosphate(4-) + Sulfite + Oxidized thioredoxin in the cytosol. RE3009C, encoded by ECP030230812_RS10110 and unknown gene.
- Acetyl-CoA + L-serine => O-Acetyl-L-serine + CoA in the cytosol. Serine acetyltransferase (EC 2.3.1.30), encoded by 1116160.3.3938_1.peg.
- 2-keto-4-methylthiobutyrate + L-glutamate => 2-Oxoglutarate + L-methionine in the cytosol. 2-keto-4-methylthiobutyrate transamination (EC 2.6.1.5, 2.6.1.57), encoded by ECP030230812_RS20730.
- L-serine => Ammonium + Pyruvate in the cytosol. L-Serine Ammonia-Lyase Ec:4.3.1.17, encoded by (ECP030230812_RS08075 or ECP030230812_RS09935 or ECP030230812_RS14935) and (ECP030230812_RS14935 or ECP030230812_RS08075 or ECP030230812_RS09935).